One subsystem of Model_iCZ946 (Fabian11lrg/CobraPy-Model-Photosynthesis), a genome-scale metabolic model of an organism or community that the file does not name: 3 reactions and 2 genes.

- Allophanate + 3 H+ + H2O → 2 CO2 + 2 Ammonium in the mitochondrion. allophanate hydrolase, mitochondria (EC 3.5.1.54), encoded by maker_Scaffold_1936-snap-gene-0.28.
- ATP + Bicarbonate + Urea → ADP + Allophanate + 2 H+ + Phosphate in the cytoplasm. urea carboxylase (EC 6.3.4.6), encoded by augustus_masked_Scaffold_805-abinit-gene-0.15.
- Allophanate + 3 H+ + H2O → 2 CO2 + 2 Ammonium in the cytoplasm. allophanate hydrolase (EC 3.5.1.54), encoded by maker_Scaffold_1936-snap-gene-0.28.

Genes: maker_Scaffold_1936-snap-gene-0.28, augustus_masked_Scaffold_805-abinit-gene-0.15

Subsystem: Urea degradation